One subsystem of Generated by homology with MetaCyc database (JunGeng/Microbiota-D3), a genome-scale metabolic model of an organism or community that the file does not name: 5 reactions and 5 genes.

1. 3-dehydroquinate dehydratase, EC 4.2.1.10
   3-dehydroquinate ⇌ 3-dehydroshikimate + H2O  (system)
   Genes: WP_081446335.1
   Rhea 21099; KEGG R03084

2. shikimate 5-dehydrogenase;shikimate dehydrogenase, EC 1.1.1.25
   3-dehydroshikimate + NADPH + H+ → NADP+ + shikimate  (system)
   Genes: WP_003533922.1
   Rhea 17739; KEGG R02413

3. shikimate kinase, EC 2.7.1.71
   ATP + shikimate ⇌ ADP + H+ + shikimate 3-phosphate  (system)
   Genes: WP_044929391.1
   Rhea 13124; KEGG R02412

4. 5-enolpyruvoylshikimate-3-phosphate synthase;3-phosphoshikimate 1-carboxyvinyltransferase, EC 2.5.1.19
   phosphoenolpyruvate + shikimate 3-phosphate ⇌ 5-enolpyruvoyl-shikimate 3-phosphate + phosphate  (system)
   Genes: WP_044929390.1
   Rhea 21259; KEGG R03460

5. chorismate synthase, EC 4.2.3.5
   5-enolpyruvoyl-shikimate 3-phosphate → chorismate + phosphate  (system)
   Genes: WP_003533905.1
   Rhea 21021; KEGG R01714

Genes: WP_003533905.1, WP_081446335.1, WP_044929390.1, WP_044929391.1, WP_003533922.1

Subsystem: chorismate biosynthesis from 3-dehydroquinate